Lactobacillus johnsonii strain UBA1155 (Tjmoutinho/Lactobacillus): superpathway of chorismate metabolism
Organism: Lactobacillus johnsonii
3 reactions and 1 gene.
The model file names no subsystems; reactions are grouped by the subsystem or pathway that their identifiers have in BiGG, VMH, KEGG or MetaCyc, so a group may be only a fragment of its pathway.

1. GTP 7,8-8,9-dihydrolase (rxn00299_c), EC 3.5.4.16
   H2O + GTP → Formate + H+ + 7,8-Dihydroneopterin 3'-triphosphate  (cytosol)
   Genes: 33959_._345_._peg_._1711

2. 1,4-dihydroxy-2-naphthoate octaprenyltransferase (rxn08333_c), EC 2.5.1.74
   1-4-Dihydroxy-2-naphthoate + Farnesylfarnesylgeraniol → CO2 + PPi + 2-Demethylmenaquinol 8  (cytosol)

3. S-adenosylmethione:2-demthylmenaquinole methyltransferase (menaquinone 8) (rxn08130_c), EC 2.1.1.163
   S-Adenosyl-L-methionine + 2-Demethylmenaquinol 8 → S-Adenosyl-homocysteine + H+ + Menaquinol 8  (cytosol)